One subsystem of AGORA2 Escherichia coli P0299438 6, a genome-scale metabolic model of Escherichia coli P0299438 6, version 2.01: 3 reactions and 6 genes.

- 2 H+ + 2 superoxide => Hydrogen peroxide + O2 in the cytosol. Superoxide Dismutase (EC 1.15.1.1), encoded by ECP02994386_RS21670 or ECP02994386_RS09105 or ECP02994386_RS09055.
- Hydrogen peroxide + Reduced thioredoxin => 2 H2O + Oxidized thioredoxin in the cytosol. hydrogen peroxide reductase (thioredoxin) (EC 1.11.1.7), encoded by ECP02994386_RS20980.
- 2 Hydrogen peroxide => 2 H2O + O2 in the cytosol. Hydrogen-Peroxide:Hydrogen-Peroxide Oxidoreductase Ec:1.11.1.6, encoded by ECP02994386_RS09510 or ECP02994386_RS22085.

Subsystem: ROS detoxification